Glycerophospholipid metabolism in Saccharomyces cerevisiae S288C (part 1 of 4)
Subsystem of The Consensus Genome-Scale Metabolic Model of Yeast (hongzhonglu/digital_cell_course), a genome-scale metabolic model of Saccharomyces cerevisiae S288C. It holds 355 reactions and 22 genes.

1. choline kinase (r_0273), EC 2.7.1.32
   ATP + choline => ADP + choline phosphate + H+  (cytoplasm)
   Genes: CKI1 [YLR133W]
   Evidence: PMID 10329685

2. ethanolamine kinase (r_0368), EC 2.7.1.32, 2.7.1.82
   ATP + ethanolamine => ADP + H+ + O-phosphoethanolamine  (cytoplasm)
   Genes: EKI1 [YDR147W] or CKI1 [YLR133W]
   Evidence: PMID 9506987

3. phosphoethanolamine cytidyltransferase (r_0885), EC 2.7.7.14
   CTP + H+ + O-phosphoethanolamine => CDP-ethanolamine + diphosphate  (cytoplasm)
   Genes: ECT1 [YGR007W]

4. glycerol-3-phosphate dehydrogenase (NAD) (r_0491), EC 1.1.1.8
   dihydroxyacetone phosphate + H+ + NADH => glycerol 3-phosphate + NAD  (cytoplasm)
   Genes: GPD1 [YDL022W] or GPD2 [YOL059W]
   Evidence: PMID 8196651

5. glycerol-3-phosphate dehydrogenase (NAD) (r_0492), EC 1.1.1.8
   dihydroxyacetone phosphate + H+ + NADH => glycerol 3-phosphate + NAD  (mitochondrion)
   Genes: GPD2 [YOL059W]

6. acyl dhap reductase (16:0), ER membrane (r_2324), EC 1.1.1.101
   H+ + NADPH + acylglycerone phosphate (16:0) => NADP(+) + 1-acyl-sn-glycerol 3-phosphate (16:0)  (endoplasmic reticulum membrane)
   Genes: AYR1 [YIL124W]
   Evidence: PMID 22345606

7. acyl dhap reductase (16:1), ER membrane (r_2325), EC 1.1.1.101
   H+ + NADPH + acylglycerone phosphate (16:1) => NADP(+) + 1-acyl-sn-glycerol 3-phosphate (16:1)  (endoplasmic reticulum membrane)
   Genes: AYR1 [YIL124W]
   Evidence: PMID 22345606

8. acyl dhap reductase (18:0), ER membrane (r_2326), EC 1.1.1.101
   H+ + NADPH + acylglycerone phosphate (18:0) => NADP(+) + 1-acyl-sn-glycerol 3-phosphate (18:0)  (endoplasmic reticulum membrane)
   Genes: AYR1 [YIL124W]
   Evidence: PMID 22345606

9. acyl dhap reductase (18:1), ER membrane (r_2327), EC 1.1.1.101
   H+ + NADPH + acylglycerone phosphate (18:1) => NADP(+) + 1-acyl-sn-glycerol 3-phosphate (18:1)  (endoplasmic reticulum membrane)
   Genes: AYR1 [YIL124W]
   Evidence: PMID 22345606

10. acyl dhap reductase (16:0), lipid particle (r_2328), EC 1.1.1.101
   H+ + acylglycerone phosphate (16:0) + NADPH => 1-acyl-sn-glycerol 3-phosphate (16:0) + NADP(+)  (lipid particle)
   Genes: AYR1 [YIL124W]
   Evidence: PMID 22345606

11. acyl dhap reductase (16:1), lipid particle (r_2329), EC 1.1.1.101
   H+ + acylglycerone phosphate (16:1) + NADPH => 1-acyl-sn-glycerol 3-phosphate (16:1) + NADP(+)  (lipid particle)
   Genes: AYR1 [YIL124W]
   Evidence: PMID 22345606

12. acyl dhap reductase (18:0), lipid particle (r_2330), EC 1.1.1.101
   H+ + acylglycerone phosphate (18:0) + NADPH => 1-acyl-sn-glycerol 3-phosphate (18:0) + NADP(+)  (lipid particle)
   Genes: AYR1 [YIL124W]
   Evidence: PMID 22345606

13. acyl dhap reductase (18:1), lipid particle (r_2331), EC 1.1.1.101
   H+ + acylglycerone phosphate (18:1) + NADPH => 1-acyl-sn-glycerol 3-phosphate (18:1) + NADP(+)  (lipid particle)
   Genes: AYR1 [YIL124W]
   Evidence: PMID 22345606

14. CDP-diacylglycerol synthase (1-16:0, 2-16:1), mitochondrial membrane (r_2440), EC 2.7.7.41
   phosphatidate (1-16:0, 2-16:1) + CTP + H+ <=> diphosphate + CDP-diacylglycerol (1-16:0, 2-16:1)  (mitochondrial membrane)
   Genes: CDS1 [YBR029C]
   Evidence: PMID 22345606

15. CL synthase (1-16:0, 2-16:1, 3-16:0, 4-16:1), mitochondrial membrane (r_2548), EC 2.7.8.41
   CDP-diacylglycerol (1-16:0, 2-16:1) + phosphatidylglycerol (1-16:0, 2-16:1) => 2 H+ + CMP + cardiolipin (1-16:0, 2-16:1, 3-16:0, 4-16:1)  (mitochondrial membrane)
   Genes: CRD1 [YDL142C]
   Evidence: PMID 22345606
   Note: model.S(1588,1240) curated (PR #222)

16. CL (1-16:0, 2-16:1, 3-16:0, 4-16:1) phospholipase (3-position), mitochondrial membrane (r_2602), EC 3.5.1.-
   H2O + cardiolipin (1-16:0, 2-16:1, 3-16:0, 4-16:1) => H+ + palmitate + monolysocardiolipin (1-16:0, 2-16:1, 4-16:1)  (mitochondrial membrane)
   Genes: CLD1 [YGR110W]
   Evidence: PMID 22345606

17. MLCL (1-16:0, 2-16:1, 4-16:1):PC (1-16:0, 2-16:1) acyltransferase, mitochondrial membrane (r_2716), EC 2.3.1.23
   monolysocardiolipin (1-16:0, 2-16:1, 4-16:1) + phosphatidylcholine (1-16:0, 2-16:1) <=> cardiolipin (1-16:0, 2-16:1, 3-16:1, 4-16:1) + 1-acylglycerophosphocholine (16:0)  (mitochondrial membrane)
   Genes: TAZ1 [YPR140W]
   Evidence: PMID 22345606

18. MLCL (1-16:0, 2-16:1, 4-16:1):PC (1-16:1, 2-16:1) acyltransferase, mitochondrial membrane (r_2717), EC 2.3.1.23
   monolysocardiolipin (1-16:0, 2-16:1, 4-16:1) + phosphatidylcholine (1-16:1, 2-16:1) <=> cardiolipin (1-16:0, 2-16:1, 3-16:1, 4-16:1) + 1-acylglycerophosphocholine (16:1)  (mitochondrial membrane)
   Genes: TAZ1 [YPR140W]
   Evidence: PMID 22345606

19. MLCL (1-16:0, 2-16:1, 4-16:1):PC (1-18:0, 2-16:1) acyltransferase, mitochondrial membrane (r_2718), EC 2.3.1.23
   monolysocardiolipin (1-16:0, 2-16:1, 4-16:1) + phosphatidylcholine (1-18:0, 2-16:1) <=> cardiolipin (1-16:0, 2-16:1, 3-16:1, 4-16:1) + 1-acylglycerophosphocholine (18:0)  (mitochondrial membrane)
   Genes: TAZ1 [YPR140W]
   Evidence: PMID 22345606

20. MLCL (1-16:0, 2-16:1, 4-16:1):PC (1-18:1, 2-16:1) acyltransferase, mitochondrial membrane (r_2719), EC 2.3.1.23
   monolysocardiolipin (1-16:0, 2-16:1, 4-16:1) + phosphatidylcholine (1-18:1, 2-16:1) <=> cardiolipin (1-16:0, 2-16:1, 3-16:1, 4-16:1) + 1-acylglycerophosphocholine (18:1)  (mitochondrial membrane)
   Genes: TAZ1 [YPR140W]
   Evidence: PMID 22345606

21. MLCL (2-16:1, 3-16:0, 4-16:1):PC (1-18:1, 2-16:1) acyltransferase, mitochondrial membrane (r_2623), EC 2.3.1.23
   monolysocardiolipin (2-16:1, 3-16:0, 4-16:1) + phosphatidylcholine (1-18:1, 2-16:1) <=> cardiolipin (1-16:1, 2-16:1, 3-16:0, 4-16:1) + 1-acylglycerophosphocholine (18:1)  (mitochondrial membrane)
   Genes: TAZ1 [YPR140W]
   Evidence: PMID 22345606

22. MLCL (2-16:1, 3-16:0, 4-16:1):PC (1-16:0, 2-16:1) acyltransferase, mitochondrial membrane (r_2620), EC 2.3.1.23
   monolysocardiolipin (2-16:1, 3-16:0, 4-16:1) + phosphatidylcholine (1-16:0, 2-16:1) <=> cardiolipin (1-16:1, 2-16:1, 3-16:0, 4-16:1) + 1-acylglycerophosphocholine (16:0)  (mitochondrial membrane)
   Genes: TAZ1 [YPR140W]
   Evidence: PMID 22345606

23. MLCL (2-16:1, 3-16:0, 4-16:1):PC (1-16:1, 2-16:1) acyltransferase, mitochondrial membrane (r_2621), EC 2.3.1.23
   monolysocardiolipin (2-16:1, 3-16:0, 4-16:1) + phosphatidylcholine (1-16:1, 2-16:1) <=> cardiolipin (1-16:1, 2-16:1, 3-16:0, 4-16:1) + 1-acylglycerophosphocholine (16:1)  (mitochondrial membrane)
   Genes: TAZ1 [YPR140W]
   Evidence: PMID 22345606

24. MLCL (2-16:1, 3-16:0, 4-16:1):PC (1-18:0, 2-16:1) acyltransferase, mitochondrial membrane (r_2622), EC 2.3.1.23
   monolysocardiolipin (2-16:1, 3-16:0, 4-16:1) + phosphatidylcholine (1-18:0, 2-16:1) <=> cardiolipin (1-16:1, 2-16:1, 3-16:0, 4-16:1) + 1-acylglycerophosphocholine (18:0)  (mitochondrial membrane)
   Genes: TAZ1 [YPR140W]
   Evidence: PMID 22345606

25. MLCL (2-16:1, 3-16:0, 4-16:1):PC (1-18:0, 2-18:1) acyltransferase, mitochondrial membrane (r_2626), EC 2.3.1.23
   monolysocardiolipin (2-16:1, 3-16:0, 4-16:1) + phosphatidylcholine (1-18:0, 2-18:1) <=> cardiolipin (1-18:1, 2-16:1, 3-16:0, 4-16:1) + 1-acylglycerophosphocholine (18:0)  (mitochondrial membrane)
   Genes: TAZ1 [YPR140W]
   Evidence: PMID 22345606

26. CL (1-18:1, 2-16:1, 3-16:0, 4-16:1) phospholipase (3-position), mitochondrial membrane (r_2611), EC 3.5.1.-
   H2O + cardiolipin (1-18:1, 2-16:1, 3-16:0, 4-16:1) => H+ + palmitate + monolysocardiolipin (1-18:1, 2-16:1, 4-16:1)  (mitochondrial membrane)
   Genes: CLD1 [YGR110W]
   Evidence: PMID 22345606

27. MLCL (1-18:1, 2-16:1, 4-16:1):PC (1-16:0, 2-16:1) acyltransferase, mitochondrial membrane (r_2764), EC 2.3.1.23
   monolysocardiolipin (1-18:1, 2-16:1, 4-16:1) + phosphatidylcholine (1-16:0, 2-16:1) <=> cardiolipin (1-18:1, 2-16:1, 3-16:1, 4-16:1) + 1-acylglycerophosphocholine (16:0)  (mitochondrial membrane)
   Genes: TAZ1 [YPR140W]
   Evidence: PMID 22345606

28. MLCL (2-16:1, 3-16:1, 4-16:1):PC (1-16:0, 2-18:1) acyltransferase, mitochondrial membrane (r_2632), EC 2.3.1.23
   monolysocardiolipin (2-16:1, 3-16:1, 4-16:1) + phosphatidylcholine (1-16:0, 2-18:1) <=> cardiolipin (1-18:1, 2-16:1, 3-16:1, 4-16:1) + 1-acylglycerophosphocholine (16:0)  (mitochondrial membrane)
   Genes: TAZ1 [YPR140W]
   Evidence: PMID 22345606

29. MLCL (2-16:1, 3-16:1, 4-16:1):PC (1-16:1, 2-18:1) acyltransferase, mitochondrial membrane (r_2633), EC 2.3.1.23
   monolysocardiolipin (2-16:1, 3-16:1, 4-16:1) + phosphatidylcholine (1-16:1, 2-18:1) <=> cardiolipin (1-18:1, 2-16:1, 3-16:1, 4-16:1) + 1-acylglycerophosphocholine (16:1)  (mitochondrial membrane)
   Genes: TAZ1 [YPR140W]
   Evidence: PMID 22345606

30. MLCL (2-16:1, 3-16:1, 4-16:1):PC (1-18:0, 2-18:1) acyltransferase, mitochondrial membrane (r_2634), EC 2.3.1.23
   monolysocardiolipin (2-16:1, 3-16:1, 4-16:1) + phosphatidylcholine (1-18:0, 2-18:1) <=> cardiolipin (1-18:1, 2-16:1, 3-16:1, 4-16:1) + 1-acylglycerophosphocholine (18:0)  (mitochondrial membrane)
   Genes: TAZ1 [YPR140W]
   Evidence: PMID 22345606

31. MLCL (2-16:1, 3-16:1, 4-16:1):PC (1-18:1, 2-18:1) acyltransferase, mitochondrial membrane (r_2635), EC 2.3.1.23
   monolysocardiolipin (2-16:1, 3-16:1, 4-16:1) + phosphatidylcholine (1-18:1, 2-18:1) <=> cardiolipin (1-18:1, 2-16:1, 3-16:1, 4-16:1) + 1-acylglycerophosphocholine (18:1)  (mitochondrial membrane)
   Genes: TAZ1 [YPR140W]
   Evidence: PMID 22345606

32. MLCL (1-18:1, 2-16:1, 4-16:1):PC (1-16:1, 2-16:1) acyltransferase, mitochondrial membrane (r_2765), EC 2.3.1.23
   monolysocardiolipin (1-18:1, 2-16:1, 4-16:1) + phosphatidylcholine (1-16:1, 2-16:1) <=> cardiolipin (1-18:1, 2-16:1, 3-16:1, 4-16:1) + 1-acylglycerophosphocholine (16:1)  (mitochondrial membrane)
   Genes: TAZ1 [YPR140W]
   Evidence: PMID 22345606

33. MLCL (1-18:1, 2-16:1, 4-16:1):PC (1-18:0, 2-16:1) acyltransferase, mitochondrial membrane (r_2766), EC 2.3.1.23
   monolysocardiolipin (1-18:1, 2-16:1, 4-16:1) + phosphatidylcholine (1-18:0, 2-16:1) <=> cardiolipin (1-18:1, 2-16:1, 3-16:1, 4-16:1) + 1-acylglycerophosphocholine (18:0)  (mitochondrial membrane)
   Genes: TAZ1 [YPR140W]
   Evidence: PMID 22345606

34. MLCL (1-18:1, 2-16:1, 4-16:1):PC (1-18:1, 2-16:1) acyltransferase, mitochondrial membrane (r_2767), EC 2.3.1.23
   monolysocardiolipin (1-18:1, 2-16:1, 4-16:1) + phosphatidylcholine (1-18:1, 2-16:1) <=> cardiolipin (1-18:1, 2-16:1, 3-16:1, 4-16:1) + 1-acylglycerophosphocholine (18:1)  (mitochondrial membrane)
   Genes: TAZ1 [YPR140W]
   Evidence: PMID 22345606

35. MLCL (2-16:1, 3-16:0, 4-16:1):PC (1-18:1, 2-18:1) acyltransferase, mitochondrial membrane (r_2627), EC 2.3.1.23
   monolysocardiolipin (2-16:1, 3-16:0, 4-16:1) + phosphatidylcholine (1-18:1, 2-18:1) <=> cardiolipin (1-18:1, 2-16:1, 3-16:0, 4-16:1) + 1-acylglycerophosphocholine (18:1)  (mitochondrial membrane)
   Genes: TAZ1 [YPR140W]
   Evidence: PMID 22345606

36. MLCL (2-16:1, 3-16:0, 4-16:1):PC (1-16:0, 2-18:1) acyltransferase, mitochondrial membrane (r_2624), EC 2.3.1.23
   monolysocardiolipin (2-16:1, 3-16:0, 4-16:1) + phosphatidylcholine (1-16:0, 2-18:1) <=> cardiolipin (1-18:1, 2-16:1, 3-16:0, 4-16:1) + 1-acylglycerophosphocholine (16:0)  (mitochondrial membrane)
   Genes: TAZ1 [YPR140W]
   Evidence: PMID 22345606

37. MLCL (2-16:1, 3-16:0, 4-16:1):PC (1-16:1, 2-18:1) acyltransferase, mitochondrial membrane (r_2625), EC 2.3.1.23
   monolysocardiolipin (2-16:1, 3-16:0, 4-16:1) + phosphatidylcholine (1-16:1, 2-18:1) <=> cardiolipin (1-18:1, 2-16:1, 3-16:0, 4-16:1) + 1-acylglycerophosphocholine (16:1)  (mitochondrial membrane)
   Genes: TAZ1 [YPR140W]
   Evidence: PMID 22345606

38. MLCL (2-16:1, 3-16:1, 4-16:1):PC (1-16:1, 2-16:1) acyltransferase, mitochondrial membrane (r_2629), EC 2.3.1.23
   monolysocardiolipin (2-16:1, 3-16:1, 4-16:1) + phosphatidylcholine (1-16:1, 2-16:1) <=> cardiolipin (1-16:1, 2-16:1, 3-16:1, 4-16:1) + 1-acylglycerophosphocholine (16:1)  (mitochondrial membrane)
   Genes: TAZ1 [YPR140W]
   Evidence: PMID 22345606

39. MLCL (2-16:1, 3-16:1, 4-16:1):PC (1-16:0, 2-16:1) acyltransferase, mitochondrial membrane (r_2628), EC 2.3.1.23
   monolysocardiolipin (2-16:1, 3-16:1, 4-16:1) + phosphatidylcholine (1-16:0, 2-16:1) <=> cardiolipin (1-16:1, 2-16:1, 3-16:1, 4-16:1) + 1-acylglycerophosphocholine (16:0)  (mitochondrial membrane)
   Genes: TAZ1 [YPR140W]
   Evidence: PMID 22345606

40. MLCL (2-16:1, 3-16:1, 4-16:1):PC (1-18:0, 2-16:1) acyltransferase, mitochondrial membrane (r_2630), EC 2.3.1.23
   monolysocardiolipin (2-16:1, 3-16:1, 4-16:1) + phosphatidylcholine (1-18:0, 2-16:1) <=> cardiolipin (1-16:1, 2-16:1, 3-16:1, 4-16:1) + 1-acylglycerophosphocholine (18:0)  (mitochondrial membrane)
   Genes: TAZ1 [YPR140W]
   Evidence: PMID 22345606

41. MLCL (2-16:1, 3-16:1, 4-16:1):PC (1-18:1, 2-16:1) acyltransferase, mitochondrial membrane (r_2631), EC 2.3.1.23
   monolysocardiolipin (2-16:1, 3-16:1, 4-16:1) + phosphatidylcholine (1-18:1, 2-16:1) <=> cardiolipin (1-16:1, 2-16:1, 3-16:1, 4-16:1) + 1-acylglycerophosphocholine (18:1)  (mitochondrial membrane)
   Genes: TAZ1 [YPR140W]
   Evidence: PMID 22345606

42. MLCL (1-16:1, 2-16:1, 4-16:1):PC (1-16:0, 2-16:1) acyltransferase, mitochondrial membrane (r_2732), EC 2.3.1.23
   monolysocardiolipin (1-16:1, 2-16:1, 4-16:1) + phosphatidylcholine (1-16:0, 2-16:1) <=> cardiolipin (1-16:1, 2-16:1, 3-16:1, 4-16:1) + 1-acylglycerophosphocholine (16:0)  (mitochondrial membrane)
   Genes: TAZ1 [YPR140W]
   Evidence: PMID 22345606

43. MLCL (1-16:1, 2-16:1, 4-16:1):PC (1-16:1, 2-16:1) acyltransferase, mitochondrial membrane (r_2733), EC 2.3.1.23
   monolysocardiolipin (1-16:1, 2-16:1, 4-16:1) + phosphatidylcholine (1-16:1, 2-16:1) <=> cardiolipin (1-16:1, 2-16:1, 3-16:1, 4-16:1) + 1-acylglycerophosphocholine (16:1)  (mitochondrial membrane)
   Genes: TAZ1 [YPR140W]
   Evidence: PMID 22345606

44. MLCL (1-16:1, 2-16:1, 4-16:1):PC (1-18:0, 2-16:1) acyltransferase, mitochondrial membrane (r_2734), EC 2.3.1.23
   monolysocardiolipin (1-16:1, 2-16:1, 4-16:1) + phosphatidylcholine (1-18:0, 2-16:1) <=> cardiolipin (1-16:1, 2-16:1, 3-16:1, 4-16:1) + 1-acylglycerophosphocholine (18:0)  (mitochondrial membrane)
   Genes: TAZ1 [YPR140W]
   Evidence: PMID 22345606

45. MLCL (1-16:1, 2-16:1, 4-16:1):PC (1-18:1, 2-16:1) acyltransferase, mitochondrial membrane (r_2735), EC 2.3.1.23
   monolysocardiolipin (1-16:1, 2-16:1, 4-16:1) + phosphatidylcholine (1-18:1, 2-16:1) <=> cardiolipin (1-16:1, 2-16:1, 3-16:1, 4-16:1) + 1-acylglycerophosphocholine (18:1)  (mitochondrial membrane)
   Genes: TAZ1 [YPR140W]
   Evidence: PMID 22345606

46. MLCL (2-16:1, 3-18:0, 4-16:1):PC (1-18:1, 2-16:1) acyltransferase, mitochondrial membrane (r_2639), EC 2.3.1.23
   monolysocardiolipin (2-16:1, 3-18:0, 4-16:1) + phosphatidylcholine (1-18:1, 2-16:1) <=> cardiolipin (1-16:1, 2-16:1, 3-18:0, 4-16:1) + 1-acylglycerophosphocholine (18:1)  (mitochondrial membrane)
   Genes: TAZ1 [YPR140W]
   Evidence: PMID 22345606

47. MLCL (2-16:1, 3-18:0, 4-16:1):PC (1-16:0, 2-16:1) acyltransferase, mitochondrial membrane (r_2636), EC 2.3.1.23
   monolysocardiolipin (2-16:1, 3-18:0, 4-16:1) + phosphatidylcholine (1-16:0, 2-16:1) <=> cardiolipin (1-16:1, 2-16:1, 3-18:0, 4-16:1) + 1-acylglycerophosphocholine (16:0)  (mitochondrial membrane)
   Genes: TAZ1 [YPR140W]
   Evidence: PMID 22345606

48. MLCL (2-16:1, 3-18:0, 4-16:1):PC (1-16:1, 2-16:1) acyltransferase, mitochondrial membrane (r_2637), EC 2.3.1.23
   monolysocardiolipin (2-16:1, 3-18:0, 4-16:1) + phosphatidylcholine (1-16:1, 2-16:1) <=> cardiolipin (1-16:1, 2-16:1, 3-18:0, 4-16:1) + 1-acylglycerophosphocholine (16:1)  (mitochondrial membrane)
   Genes: TAZ1 [YPR140W]
   Evidence: PMID 22345606

49. MLCL (2-16:1, 3-18:0, 4-16:1):PC (1-18:0, 2-16:1) acyltransferase, mitochondrial membrane (r_2638), EC 2.3.1.23
   monolysocardiolipin (2-16:1, 3-18:0, 4-16:1) + phosphatidylcholine (1-18:0, 2-16:1) <=> cardiolipin (1-16:1, 2-16:1, 3-18:0, 4-16:1) + 1-acylglycerophosphocholine (18:0)  (mitochondrial membrane)
   Genes: TAZ1 [YPR140W]
   Evidence: PMID 22345606

50. MLCL (2-16:1, 3-18:0, 4-16:1):PC (1-18:0, 2-18:1) acyltransferase, mitochondrial membrane (r_2642), EC 2.3.1.23
   monolysocardiolipin (2-16:1, 3-18:0, 4-16:1) + phosphatidylcholine (1-18:0, 2-18:1) <=> cardiolipin (1-18:1, 2-16:1, 3-18:0, 4-16:1) + 1-acylglycerophosphocholine (18:0)  (mitochondrial membrane)
   Genes: TAZ1 [YPR140W]
   Evidence: PMID 22345606

51. MLCL (2-16:1, 3-18:0, 4-16:1):PC (1-16:0, 2-18:1) acyltransferase, mitochondrial membrane (r_2640), EC 2.3.1.23
   monolysocardiolipin (2-16:1, 3-18:0, 4-16:1) + phosphatidylcholine (1-16:0, 2-18:1) <=> cardiolipin (1-18:1, 2-16:1, 3-18:0, 4-16:1) + 1-acylglycerophosphocholine (16:0)  (mitochondrial membrane)
   Genes: TAZ1 [YPR140W]
   Evidence: PMID 22345606

52. MLCL (2-16:1, 3-18:0, 4-16:1):PC (1-16:1, 2-18:1) acyltransferase, mitochondrial membrane (r_2641), EC 2.3.1.23
   monolysocardiolipin (2-16:1, 3-18:0, 4-16:1) + phosphatidylcholine (1-16:1, 2-18:1) <=> cardiolipin (1-18:1, 2-16:1, 3-18:0, 4-16:1) + 1-acylglycerophosphocholine (16:1)  (mitochondrial membrane)
   Genes: TAZ1 [YPR140W]
   Evidence: PMID 22345606

53. MLCL (2-16:1, 3-18:0, 4-16:1):PC (1-18:1, 2-18:1) acyltransferase, mitochondrial membrane (r_2643), EC 2.3.1.23
   monolysocardiolipin (2-16:1, 3-18:0, 4-16:1) + phosphatidylcholine (1-18:1, 2-18:1) <=> cardiolipin (1-18:1, 2-16:1, 3-18:0, 4-16:1) + 1-acylglycerophosphocholine (18:1)  (mitochondrial membrane)
   Genes: TAZ1 [YPR140W]
   Evidence: PMID 22345606

54. MLCL (2-16:1, 3-18:1, 4-16:1):PC (1-18:1, 2-16:1) acyltransferase, mitochondrial membrane (r_2647), EC 2.3.1.23
   monolysocardiolipin (2-16:1, 3-18:1, 4-16:1) + phosphatidylcholine (1-18:1, 2-16:1) <=> cardiolipin (1-16:1, 2-16:1, 3-18:1, 4-16:1) + 1-acylglycerophosphocholine (18:1)  (mitochondrial membrane)
   Genes: TAZ1 [YPR140W]
   Evidence: PMID 22345606

55. MLCL (2-16:1, 3-18:1, 4-16:1):PC (1-16:0, 2-16:1) acyltransferase, mitochondrial membrane (r_2644), EC 2.3.1.23
   monolysocardiolipin (2-16:1, 3-18:1, 4-16:1) + phosphatidylcholine (1-16:0, 2-16:1) <=> cardiolipin (1-16:1, 2-16:1, 3-18:1, 4-16:1) + 1-acylglycerophosphocholine (16:0)  (mitochondrial membrane)
   Genes: TAZ1 [YPR140W]
   Evidence: PMID 22345606

56. MLCL (2-16:1, 3-18:1, 4-16:1):PC (1-16:1, 2-16:1) acyltransferase, mitochondrial membrane (r_2645), EC 2.3.1.23
   monolysocardiolipin (2-16:1, 3-18:1, 4-16:1) + phosphatidylcholine (1-16:1, 2-16:1) <=> cardiolipin (1-16:1, 2-16:1, 3-18:1, 4-16:1) + 1-acylglycerophosphocholine (16:1)  (mitochondrial membrane)
   Genes: TAZ1 [YPR140W]
   Evidence: PMID 22345606

57. MLCL (2-16:1, 3-18:1, 4-16:1):PC (1-18:0, 2-16:1) acyltransferase, mitochondrial membrane (r_2646), EC 2.3.1.23
   monolysocardiolipin (2-16:1, 3-18:1, 4-16:1) + phosphatidylcholine (1-18:0, 2-16:1) <=> cardiolipin (1-16:1, 2-16:1, 3-18:1, 4-16:1) + 1-acylglycerophosphocholine (18:0)  (mitochondrial membrane)
   Genes: TAZ1 [YPR140W]
   Evidence: PMID 22345606

58. MLCL (1-16:1, 2-16:1, 4-16:1):PC (1-16:0, 2-18:1) acyltransferase, mitochondrial membrane (r_2736), EC 2.3.1.23
   monolysocardiolipin (1-16:1, 2-16:1, 4-16:1) + phosphatidylcholine (1-16:0, 2-18:1) <=> cardiolipin (1-16:1, 2-16:1, 3-18:1, 4-16:1) + 1-acylglycerophosphocholine (16:0)  (mitochondrial membrane)
   Genes: TAZ1 [YPR140W]
   Evidence: PMID 22345606

59. MLCL (1-16:1, 2-16:1, 4-16:1):PC (1-16:1, 2-18:1) acyltransferase, mitochondrial membrane (r_2737), EC 2.3.1.23
   monolysocardiolipin (1-16:1, 2-16:1, 4-16:1) + phosphatidylcholine (1-16:1, 2-18:1) <=> cardiolipin (1-16:1, 2-16:1, 3-18:1, 4-16:1) + 1-acylglycerophosphocholine (16:1)  (mitochondrial membrane)
   Genes: TAZ1 [YPR140W]
   Evidence: PMID 22345606

60. MLCL (1-16:1, 2-16:1, 4-16:1):PC (1-18:0, 2-18:1) acyltransferase, mitochondrial membrane (r_2738), EC 2.3.1.23
   monolysocardiolipin (1-16:1, 2-16:1, 4-16:1) + phosphatidylcholine (1-18:0, 2-18:1) <=> cardiolipin (1-16:1, 2-16:1, 3-18:1, 4-16:1) + 1-acylglycerophosphocholine (18:0)  (mitochondrial membrane)
   Genes: TAZ1 [YPR140W]
   Evidence: PMID 22345606

61. MLCL (1-16:1, 2-16:1, 4-16:1):PC (1-18:1, 2-18:1) acyltransferase, mitochondrial membrane (r_2739), EC 2.3.1.23
   monolysocardiolipin (1-16:1, 2-16:1, 4-16:1) + phosphatidylcholine (1-18:1, 2-18:1) <=> cardiolipin (1-16:1, 2-16:1, 3-18:1, 4-16:1) + 1-acylglycerophosphocholine (18:1)  (mitochondrial membrane)
   Genes: TAZ1 [YPR140W]
   Evidence: PMID 22345606

62. MLCL (2-16:1, 3-18:1, 4-16:1):PC (1-18:1, 2-18:1) acyltransferase, mitochondrial membrane (r_2651), EC 2.3.1.23
   monolysocardiolipin (2-16:1, 3-18:1, 4-16:1) + phosphatidylcholine (1-18:1, 2-18:1) <=> cardiolipin (1-18:1, 2-16:1, 3-18:1, 4-16:1) + 1-acylglycerophosphocholine (18:1)  (mitochondrial membrane)
   Genes: TAZ1 [YPR140W]
   Evidence: PMID 22345606

63. MLCL (2-16:1, 3-18:1, 4-16:1):PC (1-16:0, 2-18:1) acyltransferase, mitochondrial membrane (r_2648), EC 2.3.1.23
   monolysocardiolipin (2-16:1, 3-18:1, 4-16:1) + phosphatidylcholine (1-16:0, 2-18:1) <=> cardiolipin (1-18:1, 2-16:1, 3-18:1, 4-16:1) + 1-acylglycerophosphocholine (16:0)  (mitochondrial membrane)
   Genes: TAZ1 [YPR140W]
   Evidence: PMID 22345606

64. MLCL (2-16:1, 3-18:1, 4-16:1):PC (1-16:1, 2-18:1) acyltransferase, mitochondrial membrane (r_2649), EC 2.3.1.23
   monolysocardiolipin (2-16:1, 3-18:1, 4-16:1) + phosphatidylcholine (1-16:1, 2-18:1) <=> cardiolipin (1-18:1, 2-16:1, 3-18:1, 4-16:1) + 1-acylglycerophosphocholine (16:1)  (mitochondrial membrane)
   Genes: TAZ1 [YPR140W]
   Evidence: PMID 22345606

65. MLCL (2-16:1, 3-18:1, 4-16:1):PC (1-18:0, 2-18:1) acyltransferase, mitochondrial membrane (r_2650), EC 2.3.1.23
   monolysocardiolipin (2-16:1, 3-18:1, 4-16:1) + phosphatidylcholine (1-18:0, 2-18:1) <=> cardiolipin (1-18:1, 2-16:1, 3-18:1, 4-16:1) + 1-acylglycerophosphocholine (18:0)  (mitochondrial membrane)
   Genes: TAZ1 [YPR140W]
   Evidence: PMID 22345606

66. MLCL (1-18:1, 2-16:1, 4-16:1):PC (1-16:0, 2-18:1) acyltransferase, mitochondrial membrane (r_2768), EC 2.3.1.23
   monolysocardiolipin (1-18:1, 2-16:1, 4-16:1) + phosphatidylcholine (1-16:0, 2-18:1) <=> cardiolipin (1-18:1, 2-16:1, 3-18:1, 4-16:1) + 1-acylglycerophosphocholine (16:0)  (mitochondrial membrane)
   Genes: TAZ1 [YPR140W]
   Evidence: PMID 22345606

67. MLCL (1-18:1, 2-16:1, 4-16:1):PC (1-16:1, 2-18:1) acyltransferase, mitochondrial membrane (r_2769), EC 2.3.1.23
   monolysocardiolipin (1-18:1, 2-16:1, 4-16:1) + phosphatidylcholine (1-16:1, 2-18:1) <=> cardiolipin (1-18:1, 2-16:1, 3-18:1, 4-16:1) + 1-acylglycerophosphocholine (16:1)  (mitochondrial membrane)
   Genes: TAZ1 [YPR140W]
   Evidence: PMID 22345606

68. MLCL (1-18:1, 2-16:1, 4-16:1):PC (1-18:0, 2-18:1) acyltransferase, mitochondrial membrane (r_2770), EC 2.3.1.23
   monolysocardiolipin (1-18:1, 2-16:1, 4-16:1) + phosphatidylcholine (1-18:0, 2-18:1) <=> cardiolipin (1-18:1, 2-16:1, 3-18:1, 4-16:1) + 1-acylglycerophosphocholine (18:0)  (mitochondrial membrane)
   Genes: TAZ1 [YPR140W]
   Evidence: PMID 22345606

69. MLCL (1-18:1, 2-16:1, 4-16:1):PC (1-18:1, 2-18:1) acyltransferase, mitochondrial membrane (r_2771), EC 2.3.1.23
   monolysocardiolipin (1-18:1, 2-16:1, 4-16:1) + phosphatidylcholine (1-18:1, 2-18:1) <=> cardiolipin (1-18:1, 2-16:1, 3-18:1, 4-16:1) + 1-acylglycerophosphocholine (18:1)  (mitochondrial membrane)
   Genes: TAZ1 [YPR140W]
   Evidence: PMID 22345606

70. MLCL (2-16:1, 3-16:0, 4-18:1):PC (1-18:1, 2-16:1) acyltransferase, mitochondrial membrane (r_2655), EC 2.3.1.23
   monolysocardiolipin (2-16:1, 3-16:0, 4-18:1) + phosphatidylcholine (1-18:1, 2-16:1) <=> cardiolipin (1-16:1, 2-16:1, 3-16:0, 4-18:1) + 1-acylglycerophosphocholine (18:1)  (mitochondrial membrane)
   Genes: TAZ1 [YPR140W]
   Evidence: PMID 22345606

71. MLCL (2-16:1, 3-16:0, 4-18:1):PC (1-16:0, 2-16:1) acyltransferase, mitochondrial membrane (r_2652), EC 2.3.1.23
   monolysocardiolipin (2-16:1, 3-16:0, 4-18:1) + phosphatidylcholine (1-16:0, 2-16:1) <=> cardiolipin (1-16:1, 2-16:1, 3-16:0, 4-18:1) + 1-acylglycerophosphocholine (16:0)  (mitochondrial membrane)
   Genes: TAZ1 [YPR140W]
   Evidence: PMID 22345606

72. MLCL (2-16:1, 3-16:0, 4-18:1):PC (1-16:1, 2-16:1) acyltransferase, mitochondrial membrane (r_2653), EC 2.3.1.23
   monolysocardiolipin (2-16:1, 3-16:0, 4-18:1) + phosphatidylcholine (1-16:1, 2-16:1) <=> cardiolipin (1-16:1, 2-16:1, 3-16:0, 4-18:1) + 1-acylglycerophosphocholine (16:1)  (mitochondrial membrane)
   Genes: TAZ1 [YPR140W]
   Evidence: PMID 22345606

73. MLCL (2-16:1, 3-16:0, 4-18:1):PC (1-18:0, 2-16:1) acyltransferase, mitochondrial membrane (r_2654), EC 2.3.1.23
   monolysocardiolipin (2-16:1, 3-16:0, 4-18:1) + phosphatidylcholine (1-18:0, 2-16:1) <=> cardiolipin (1-16:1, 2-16:1, 3-16:0, 4-18:1) + 1-acylglycerophosphocholine (18:0)  (mitochondrial membrane)
   Genes: TAZ1 [YPR140W]
   Evidence: PMID 22345606

74. MLCL (2-16:1, 3-16:0, 4-18:1):PC (1-18:0, 2-18:1) acyltransferase, mitochondrial membrane (r_2658), EC 2.3.1.23
   monolysocardiolipin (2-16:1, 3-16:0, 4-18:1) + phosphatidylcholine (1-18:0, 2-18:1) <=> cardiolipin (1-18:1, 2-16:1, 3-16:0, 4-18:1) + 1-acylglycerophosphocholine (18:0)  (mitochondrial membrane)
   Genes: TAZ1 [YPR140W]
   Evidence: PMID 22345606

75. MLCL (2-16:1, 3-16:0, 4-18:1):PC (1-16:0, 2-18:1) acyltransferase, mitochondrial membrane (r_2656), EC 2.3.1.23
   monolysocardiolipin (2-16:1, 3-16:0, 4-18:1) + phosphatidylcholine (1-16:0, 2-18:1) <=> cardiolipin (1-18:1, 2-16:1, 3-16:0, 4-18:1) + 1-acylglycerophosphocholine (16:0)  (mitochondrial membrane)
   Genes: TAZ1 [YPR140W]
   Evidence: PMID 22345606

76. MLCL (2-16:1, 3-16:0, 4-18:1):PC (1-16:1, 2-18:1) acyltransferase, mitochondrial membrane (r_2657), EC 2.3.1.23
   monolysocardiolipin (2-16:1, 3-16:0, 4-18:1) + phosphatidylcholine (1-16:1, 2-18:1) <=> cardiolipin (1-18:1, 2-16:1, 3-16:0, 4-18:1) + 1-acylglycerophosphocholine (16:1)  (mitochondrial membrane)
   Genes: TAZ1 [YPR140W]
   Evidence: PMID 22345606

77. MLCL (2-16:1, 3-16:0, 4-18:1):PC (1-18:1, 2-18:1) acyltransferase, mitochondrial membrane (r_2659), EC 2.3.1.23
   monolysocardiolipin (2-16:1, 3-16:0, 4-18:1) + phosphatidylcholine (1-18:1, 2-18:1) <=> cardiolipin (1-18:1, 2-16:1, 3-16:0, 4-18:1) + 1-acylglycerophosphocholine (18:1)  (mitochondrial membrane)
   Genes: TAZ1 [YPR140W]
   Evidence: PMID 22345606

78. MLCL (2-16:1, 3-16:1, 4-18:1):PC (1-18:1, 2-16:1) acyltransferase, mitochondrial membrane (r_2663), EC 2.3.1.23
   monolysocardiolipin (2-16:1, 3-16:1, 4-18:1) + phosphatidylcholine (1-18:1, 2-16:1) <=> cardiolipin (1-16:1, 2-16:1, 3-16:1, 4-18:1) + 1-acylglycerophosphocholine (18:1)  (mitochondrial membrane)
   Genes: TAZ1 [YPR140W]
   Evidence: PMID 22345606

79. MLCL (2-16:1, 3-16:1, 4-18:1):PC (1-16:0, 2-16:1) acyltransferase, mitochondrial membrane (r_2660), EC 2.3.1.23
   monolysocardiolipin (2-16:1, 3-16:1, 4-18:1) + phosphatidylcholine (1-16:0, 2-16:1) <=> cardiolipin (1-16:1, 2-16:1, 3-16:1, 4-18:1) + 1-acylglycerophosphocholine (16:0)  (mitochondrial membrane)
   Genes: TAZ1 [YPR140W]
   Evidence: PMID 22345606

80. MLCL (2-16:1, 3-16:1, 4-18:1):PC (1-16:1, 2-16:1) acyltransferase, mitochondrial membrane (r_2661), EC 2.3.1.23
   monolysocardiolipin (2-16:1, 3-16:1, 4-18:1) + phosphatidylcholine (1-16:1, 2-16:1) <=> cardiolipin (1-16:1, 2-16:1, 3-16:1, 4-18:1) + 1-acylglycerophosphocholine (16:1)  (mitochondrial membrane)
   Genes: TAZ1 [YPR140W]
   Evidence: PMID 22345606

81. MLCL (2-16:1, 3-16:1, 4-18:1):PC (1-18:0, 2-16:1) acyltransferase, mitochondrial membrane (r_2662), EC 2.3.1.23
   monolysocardiolipin (2-16:1, 3-16:1, 4-18:1) + phosphatidylcholine (1-18:0, 2-16:1) <=> cardiolipin (1-16:1, 2-16:1, 3-16:1, 4-18:1) + 1-acylglycerophosphocholine (18:0)  (mitochondrial membrane)
   Genes: TAZ1 [YPR140W]
   Evidence: PMID 22345606

82. MLCL (1-16:1, 2-16:1, 4-18:1):PC (1-16:0, 2-16:1) acyltransferase, mitochondrial membrane (r_2740), EC 2.3.1.23
   monolysocardiolipin (1-16:1, 2-16:1, 4-18:1) + phosphatidylcholine (1-16:0, 2-16:1) <=> cardiolipin (1-16:1, 2-16:1, 3-16:1, 4-18:1) + 1-acylglycerophosphocholine (16:0)  (mitochondrial membrane)
   Genes: TAZ1 [YPR140W]
   Evidence: PMID 22345606

83. MLCL (1-16:1, 2-16:1, 4-18:1):PC (1-16:1, 2-16:1) acyltransferase, mitochondrial membrane (r_2741), EC 2.3.1.23
   monolysocardiolipin (1-16:1, 2-16:1, 4-18:1) + phosphatidylcholine (1-16:1, 2-16:1) <=> cardiolipin (1-16:1, 2-16:1, 3-16:1, 4-18:1) + 1-acylglycerophosphocholine (16:1)  (mitochondrial membrane)
   Genes: TAZ1 [YPR140W]
   Evidence: PMID 22345606

84. MLCL (1-16:1, 2-16:1, 4-18:1):PC (1-18:0, 2-16:1) acyltransferase, mitochondrial membrane (r_2742), EC 2.3.1.23
   monolysocardiolipin (1-16:1, 2-16:1, 4-18:1) + phosphatidylcholine (1-18:0, 2-16:1) <=> cardiolipin (1-16:1, 2-16:1, 3-16:1, 4-18:1) + 1-acylglycerophosphocholine (18:0)  (mitochondrial membrane)
   Genes: TAZ1 [YPR140W]
   Evidence: PMID 22345606

85. MLCL (1-16:1, 2-16:1, 4-18:1):PC (1-18:1, 2-16:1) acyltransferase, mitochondrial membrane (r_2743), EC 2.3.1.23
   monolysocardiolipin (1-16:1, 2-16:1, 4-18:1) + phosphatidylcholine (1-18:1, 2-16:1) <=> cardiolipin (1-16:1, 2-16:1, 3-16:1, 4-18:1) + 1-acylglycerophosphocholine (18:1)  (mitochondrial membrane)
   Genes: TAZ1 [YPR140W]
   Evidence: PMID 22345606

86. MLCL (2-16:1, 3-16:1, 4-18:1):PC (1-18:1, 2-18:1) acyltransferase, mitochondrial membrane (r_2667), EC 2.3.1.23
   monolysocardiolipin (2-16:1, 3-16:1, 4-18:1) + phosphatidylcholine (1-18:1, 2-18:1) <=> cardiolipin (1-18:1, 2-16:1, 3-16:1, 4-18:1) + 1-acylglycerophosphocholine (18:1)  (mitochondrial membrane)
   Genes: TAZ1 [YPR140W]
   Evidence: PMID 22345606

87. MLCL (2-16:1, 3-16:1, 4-18:1):PC (1-16:0, 2-18:1) acyltransferase, mitochondrial membrane (r_2664), EC 2.3.1.23
   monolysocardiolipin (2-16:1, 3-16:1, 4-18:1) + phosphatidylcholine (1-16:0, 2-18:1) <=> cardiolipin (1-18:1, 2-16:1, 3-16:1, 4-18:1) + 1-acylglycerophosphocholine (16:0)  (mitochondrial membrane)
   Genes: TAZ1 [YPR140W]
   Evidence: PMID 22345606

88. MLCL (2-16:1, 3-16:1, 4-18:1):PC (1-16:1, 2-18:1) acyltransferase, mitochondrial membrane (r_2665), EC 2.3.1.23
   monolysocardiolipin (2-16:1, 3-16:1, 4-18:1) + phosphatidylcholine (1-16:1, 2-18:1) <=> cardiolipin (1-18:1, 2-16:1, 3-16:1, 4-18:1) + 1-acylglycerophosphocholine (16:1)  (mitochondrial membrane)
   Genes: TAZ1 [YPR140W]
   Evidence: PMID 22345606